Path2Models BMID000000140922: Fatty acid elongation
Organism: Thermococcus sp. (strain CGMCC 1.5172 / 4557)
1 reaction and 1 gene.
The model assigns no subsystems; reactions are grouped by the KEGG pathway of their KEGG reaction, so a group may be only a fragment of its pathway. Arrows are two-way because the pipeline did not curate directions.

- CoA + 3-oxohexanoyl-CoA ⇌ acetyl-CoA(4-) + butanoyl-CoA in the intracellular. butanoyl-CoA:acetyl-CoA C-butanoyltransferase (EC 2.3.1.155, 2.3.1.16, 2.3.1.9), encoded by GQS_RS09035 [GQS_09010]. KEGG R01177.